One subsystem of FNEF8-bin_6_1_model_KBase_model (celawson87/reverseEcology), a genome-scale metabolic model of an organism or community that the file does not name: 9 reactions and 13 genes.
The model file names no subsystems; reactions are grouped by the subsystem or pathway that their identifiers have in BiGG, VMH, KEGG or MetaCyc, so a group may be only a fragment of its pathway.

reaction | equation | compartment | EC | gene rule | PMID
rxn02261 | CoA + 2 H+ + Hydracrylic acid <-> H2O + 3-Hydroxypropanoyl-CoA | cytosol_0 | 3.1.2.4 | FNEF8-bin_6.genome.CDS.4527 | -
3-Hydroxypropionyl-CoA hydro-lyase | 3-Hydroxypropanoyl-CoA <-> H2O + Acrylyl-CoA | cytosol_0 | 4.2.1.116, 4.2.1.17 | FNEF8-bin_6.genome.CDS.4480 or FNEF8-bin_6.genome.CDS.4391 or FNEF8-bin_6.genome.CDS.4477 | -
beta alanyl CoA ammonia lyase acryloyl CoA forming | beta-Alanyl-CoA <-> NH3 + Acrylyl-CoA | cytosol_0 | 4.3.1.6 | FNEF8-bin_6.genome.CDS.4012 | -
3-hydroxypropanoate:NAD+ oxidoreductase | NAD + Hydracrylic acid <-> NADH + H+ + 3-Oxopropanoate | cytosol_0 | 1.1.1.59 | FNEF8-bin_6.genome.CDS.3534 | -
3 Oxopropanoate NAD oxidoreductase decarboxylating CoA acetylating | NAD + CoA + 3-Oxopropanoate <-> NADH + CO2 + Acetyl-CoA | cytosol_0 | 1.2.1.18, 1.2.1.27 | FNEF8-bin_6.genome.CDS.4524 or FNEF8-bin_6.genome.CDS.3617 | -
L-Alanine:3-oxopropanoate aminotransferase | L-Alanine + 3-Oxopropanoate <-> Pyruvate + beta-Alanine | cytosol_0 | 2.6.1.18 | FNEF8-bin_6.genome.CDS.4154 | -
3 aminopropanal NAD oxidoreductase | NADH + 2 H+ + beta-Alanine <-> H2O + NAD + 3-Aminopropanal | cytosol_0 | 1.2.1.-, 1.2.1.19, 1.2.1.3 | FNEF8-bin_6.genome.CDS.2592 or FNEF8-bin_6.genome.CDS.4018 | -
Pantoate beta alanine ligase AMP forming | ATP + beta-Alanine + Pantoate -> PPi + AMP + 2 H+ + PAN | cytosol_0 | 6.3.2.1 | FNEF8-bin_6.genome.CDS.3989 | -
L aspartate 1 carboxy lyase beta alanine forming | L-Aspartate + H+ -> CO2 + beta-Alanine | cytosol_0 | 4.1.1.11, 4.1.1.15 | FNEF8-bin_6.genome.CDS.3996 | -

Subsystem: beta-Alanine metabolism